AGORA2 Escherichia coli O104 H4 str 11 4632 C1: Thiamine metabolism
Organism: Escherichia coli O104 H4 str 11 4632 C1
15 reactions and 23 genes.

1. 4-amino-5-hydroxymethyl-2-methylpyrimidine synthetase (AHMMPS)
   5-amino-1-(5-phospho-D-ribosyl)imidazole + H2O -> 4-Amino-5-hydroxymethyl-2-methylpyrimidine + glycolaldehyde + 0.5 O2 + phosphate  (cytosol)
   Genes: EUKG_RS19350

2. hydroxymethylpyrimidine kinase (ATP) (HMPK1), EC 2.7.1.49
   4-Amino-5-hydroxymethyl-2-methylpyrimidine + ATP -> 4-Amino-2-methyl-5-phosphomethylpyrimidine + ADP + H+  (cytosol)
   Genes: EUKG_RS05075

3. phosphomethylpyrimidine kinase (PMPK), EC 2.7.4.7
   4-Amino-2-methyl-5-phosphomethylpyrimidine + ATP -> 2-Methyl-4-amino-5-hydroxymethylpyrimidine diphosphate + ADP  (cytosol)
   Genes: 1068617.3.4253_18.peg

4. thiamine-phosphate diphosphorylase (TMPPP), EC 2.5.1.3
   2-Methyl-4-amino-5-hydroxymethylpyrimidine diphosphate + 4-Methyl-5-(2-phosphoethyl)-thiazole + H+ -> Diphosphate + Thiamin monophosphate  (cytosol)
   Genes: EUKG_RS19355

5. Thiamin Phosphatase (THMP), EC 3.1.3.1, 3.1.3.100, 3.1.3.2
   H2O + Thiamin monophosphate -> phosphate + Thiamin  (cytosol)
   Genes: WP_001299673.1

6. thiamine kinase (TMK), EC 2.7.1.89
   ATP + Thiamin -> ADP + H+ + Thiamin monophosphate  (cytosol)
   Genes: WP_001116554.1 or EUKG_RS10865

7. thiamine-phosphate kinase (TMPK), EC 2.7.4.16
   ATP + Thiamin monophosphate -> ADP + Thiamine diphosphate  (cytosol)
   Genes: EUKG_RS15120 or WP_000742107.1

8. Thiamine-phosphate diphosphorylase (TMPPP_1)
   2-Methyl-4-amino-5-hydroxymethylpyrimidine diphosphate + 4-Methyl-5-[2-(phosphonooxy)ethyl]-1,3-thiazole-2-carboxylate + 2 H+ <-> CO2 + Diphosphate + Thiamin monophosphate  (cytosol)
   Genes: 1068617.3.1208_5.peg

9. thiaminase (TMN), EC 3.5.99.2
   H2O + Thiamin -> 4-Amino-5-hydroxymethyl-2-methylpyrimidine + 4-Methyl-5-(2-hydroxyethyl)-thiazole + H+  (cytosol)
   Genes: EUKG_RS13950 or WP_000766907.1 or WP_001237072.1

10. hydroxyethylthiazole kinase (HETZK), EC 2.7.1.50
   4-Methyl-5-(2-hydroxyethyl)-thiazole + ATP -> 4-Methyl-5-(2-phosphoethyl)-thiazole + ADP + H+  (cytosol)
   Genes: EUKG_RS05070 or WP_001195605.1

11. 4-amino-2-methyl-5-phosphomethylpyrimidine synthetase (AMPMS2)
   5-amino-1-(5-phospho-D-ribosyl)imidazole + H2O + NAD+ -> 4-Amino-2-methyl-5-phosphomethylpyrimidine + 2 Formate + 3 H+ + NADH  (cytosol)

12. 4-amino-2-methyl-5-phosphomethylpyrimidine synthetase (AMPMS3)
   5-amino-1-(5-phospho-D-ribosyl)imidazole + S-Adenosyl-L-methionine -> 4-Amino-2-methyl-5-phosphomethylpyrimidine + carbon monoxide + 5-Deoxyadenosine + Formate + 2 H+ + L-methionine  (cytosol)
   Genes: 1068617.3.1209_16.peg

13. tRNA uracil 4-sulfurtransferase (THII)
   Adenylyl-[ThiS protein] + S-sulfanylcysteine-[IscS protein] + NADPH <-> AMP + HS-[IscS protein] + NADP+ + Thiocarboxy-[ThiS protein]  (cytosol)
   Genes: 1068617.3.2135_21.peg

14. Thiazole synthase (DXYTST)
   1-deoxy-D-xylulose 5-phosphate + Iminoglycine + Thiocarboxy-[ThiS protein] <-> 2-[(2R,5Z)-2-Carboxy-4-methylthiazol-5(2H)-ylidene]ethyl phosphate + 2 H2O + H+ + [ThiS protein]  (cytosol)
   Genes: 1068617.3.1205.peg

15. thiazole phosphate synthesis (THZPSN)
   ATP + L-cysteine + 1-deoxy-D-xylulose 5-phosphate + L-tyrosine -> 4-Hydroxy-benzyl alcohol + 4-Methyl-5-(2-phosphoethyl)-thiazole + L-alanine + AMP + CO2 + H2O + H+ + Diphosphate  (cytosol)
   Genes: EUKG_RS19370 and unknown gene and EUKG_RS19360 and unknown gene and (WP_001166230.1 or EUKG_RS19365) and WP_000144575.1